Cardiolipin Biosynthesis CL(18:2(9Z,12Z)/20:4(5Z,8Z,11Z,14Z)/20:4(5Z,8Z,11Z,14Z)/16:1(8Z)) (SMP0296345)

Organism: Mus musculus
Category: Metabolite Pathway / Metabolic

Summary
Cardiolipin (CL) is an important component of the inner mitochondrial membrane where it constitutes about 20% of the total lipid composition. It is essential for the optimal function of numerous enzymes that are involved in mitochondrial energy metabolism (Wikipedia). Cardiolipin biosynthesis occurs mainly in the mitochondria, but there also exists an alternative synthesis route for CDP-diacylglycerol that takes place in the endoplasmic reticulum. This second route may supplement this pathway. All membrane-localized enzymes are coloured dark green in the image. First, dihydroxyacetone phosphate (or glycerone phosphate) from glycolysis is used by the cytosolic enzyme glycerol-3-phosphate dehydrogenase [NAD(+)] to synthesize sn-glycerol 3-phosphate. Second, the mitochondrial outer membrane enzyme glycerol-3-phosphate acyltransferase esterifies an acyl-group to the sn-1 position of sn-glycerol 3-phosphate to form 1-acyl-sn-glycerol 3-phosphate (lysophosphatidic acid or LPA). Third, the enzyme 1-acyl-sn-glycerol-3-phosphate acyltransferase converts LPA into phosphatidic acid (PA or 1,2-diacyl-sn-glycerol 3-phosphate) by esterifying an acyl-group to the sn-2 position of the glycerol backbone. PA is then transferred to the inner mitochondrial membrane to continue cardiolipin synthesis. Fourth, magnesium-dependent phosphatidate cytidylyltransferase catalyzes the conversion of PA into CDP-diacylglycerol. Fifth, CDP-diacylglycerol--glycerol-3-phosphate 3-phosphatidyltransferase synthesizes phosphatidylglycerophosphate (PGP). Sixth, phosphatidylglycerophosphatase and protein-tyrosine phosphatase dephosphorylates PGP to form phosphatidylglycerol (PG). Last, cardiolipin synthase catalyzes the synthesis of cardiolipin by transferring a phosphatidyl group from a second CDP-diacylglycerol to PG. It requires a divalent metal cation cofactor.

Reactions among these elements
1. Dihydroxyacetone phosphate + NADH => Glycerol 3-phosphate + NAD; enzyme: Glycerol-3-phosphate dehydrogenase [NAD(+)], cytoplasmic (Gpd1)
2. Linoleoyl-CoA + Glycerol 3-phosphate => Coenzyme A + LysoPA(18:2(9Z,12Z)/0:0); enzyme: Glycerol-3-phosphate acyltransferase (Gpam), glycerol-3-phosphate acyltransferase
3. LysoPA(18:2(9Z,12Z)/0:0) + Arachidonyl-CoA => PA(18:2(9Z,12Z)/20:4(5Z,8Z,11Z,14Z)) + Coenzyme A; enzyme: 1-Acyl-sn-glycerol-3-phosphate acyltransferase epsilon (Agpat5)
4. Cytidine triphosphate + PA(18:2(9Z,12Z)/20:4(5Z,8Z,11Z,14Z)) => Pyrophosphate + CDP-DG(18:2(9Z,12Z)/20:4(5Z,8Z,11Z,14Z)); enzyme: Phosphatidate cytidylyltransferase 2 (Cds2)
5. CDP-DG(18:2(9Z,12Z)/20:4(5Z,8Z,11Z,14Z)) + Glycerol 3-phosphate => PGP(18:2(9Z,12Z)/20:4(5Z,8Z,11Z,14Z)) + Cytidine monophosphate; enzyme: CDP-diacylglycerol--glycerol-3-phosphate 3-phosphatidyltransferase, mitochondrial (Pgs1)

Proteins
Glycerol-3-phosphate dehydrogenase [NAD(+)], cytoplasmic (Gpd1, P13707); Glycerol-3-phosphate dehydrogenase [NAD(+)], cytoplasmic (Gpd1, Q5DTS5); 1-Acyl-sn-glycerol-3-phosphate acyltransferase epsilon (Agpat5, Q9D1E8); 1-acyl-sn-glycerol-3-phosphate acyltransferase epsilon (Agpat5, Q8CGN6); Phosphatidate cytidylyltransferase 2 (Cds2, Q99L43); Phosphatidate cytidylyltransferase 2 (Cds2, Q6NSU1); CDP-diacylglycerol--glycerol-3-phosphate 3-phosphatidyltransferase, mitochondrial (Pgs1, Q8BHF7); CDP-diacylglycerol--glycerol-3-phosphate 3-phosphatidyltransferase, mitochondrial (Pgs1, Q8R4R7); Phosphatidylglycerophosphatase and protein-tyrosine phosphatase 1 (Ptpmt1, Q66GT5); Phosphatidylglycerophosphatase and protein-tyrosine phosphatase 1 (Ptpmt1, Q9D622); Glycerol-3-phosphate acyltransferase

Genes in the diagram
Gpam

Metabolites
Arachidonyl-CoA; CDP-DG(18:2(9Z,12Z)/20:4(5Z,8Z,11Z,14Z)); Coenzyme A; Cytidine monophosphate; Cytidine triphosphate; Dihydroxyacetone phosphate; Glycerol 3-phosphate; Hydrogen Ion; Linoleoyl-CoA; LysoPA(18:2(9Z,12Z)/0:0); NAD; NADH; PA(18:2(9Z,12Z)/20:4(5Z,8Z,11Z,14Z)); PG(16:0/16:0); PGP(18:2(9Z,12Z)/20:4(5Z,8Z,11Z,14Z)); Phosphate; Pyrophosphate; Water

References
PMID 3027100, PMID 3755721, PMID 3015943, PMID 1721057, PMID 16682971, PMID 16141072